Nucleotide interconversion in Acinetobacter lwoffii WJ10621
Subsystem of AGORA 1.03 Acinetobacter lwoffii WJ10621, a genome-scale metabolic model of Acinetobacter lwoffii WJ10621. It holds 63 reactions and 39 genes.

1. Adenylate Kinase, EC 2.7.4.3
   AMP + ATP ⇌ 2 ADP  (cytosol)
   Genes: 1046625.3.peg.2030

2. Adentylate Kinase (GTP), EC 2.7.4.10, 2.7.4.4
   AMP + GTP ⇌ ADP + GDP  (cytosol)
   Genes: 1046625.3.peg.2030

3. Adenylate Cyclase, EC 4.6.1.1
   ATP → 3,5-cyclic AMP(1-) + Diphosphate  (cytosol)
   Genes: (g.23426.CDS.604 or g.23426.CDS.443 or g.23426.CDS.530) or (g.23426.CDS.604 or g.23426.CDS.443 or g.23426.CDS.530)

4. 3, 5-Cyclic-Nucleotide Phosphodiesterase, EC 3.1.4.17, 3.1.4.53
   3,5-cyclic AMP(1-) + Water → AMP + proton  (cytosol)
   Genes: g.23426.CDS.1785 or g.23426.CDS.2541

5. ADPribose Diphosphatase, EC 3.6.1.13
   ADPribose + Water → AMP + 2 proton + alpha-D-Ribose 5-phosphate  (cytosol)
   Genes: g.23426.CDS.1835

6. Adenylosuccinate Synthase, EC 6.3.4.4
   L-aspartate(1-) + GTP + IMP → N6-(1,2-Dicarboxyethyl)-AMP + GDP + 2 proton + hydrogenphosphate  (cytosol)
   Genes: 1046625.3.peg.1030

7. Ap4A hydrolase, EC 3.6.1.41
   P(1),P(4)-bis(5-adenosyl) tetraphosphate(4-) + Water → 2 ADP + 2 proton  (cytosol)
   Genes: g.23426.CDS.2934

8. 3, 5-Bisphosphate Nucleotidase, EC 3.1.3.7, 3.1.3.97
   Water + adenosine 3,5-bismonophosphate(4-) → AMP + hydrogenphosphate  (cytosol)
   Genes: g.23426.CDS.340

9. Cytidylate Kinase (CMP), EC 2.7.4.14, 2.7.4.25
   ATP + CMP ⇌ ADP + CDP  (cytosol)
   Genes: g.23426.CDS.802

10. adenylate kinase (CTP)
   AMP + CTP ⇌ ADP + CDP  (cytosol)
   Genes: 1046625.3.peg.2030

11. Nucleoside-Diphosphate Kinase (ATP:CDP), EC 2.7.4.6
   ATP + CDP ⇌ ADP + CTP  (cytosol)
   Genes: g.23426.CDS.2085

12. dCTP deaminase, EC 3.5.4.13
   CTP + Water + proton → Ammonium + UTP  (cytosol)
   Genes: g.23426.CDS.2424

13. CTP Synthase (NH3), EC 6.3.4.2
   ATP + Ammonium + UTP → ADP + CTP + 2 proton + hydrogenphosphate  (cytosol)
   Genes: g.23426.CDS.539 or g.23426.CDS.0

14. Nucleoside-Diphosphate Kinase (ATP:UDP), EC 2.7.4.6
   ATP + UDP ⇌ ADP + UTP  (cytosol)
   Genes: 1046625.3.peg.2184

15. Uridine triphosphate:AMP phosphotransferase
   AMP + UTP ⇌ ADP + UDP  (cytosol)
   Genes: 1046625.3.peg.2030

16. Ribonucleoside-Diphosphate Reductase (CDP), EC 1.17.4.1
   CDP + Reduced thioredoxin → dCDP + Water + Oxidized thioredoxin  (cytosol)
   Genes: g.23426.CDS.2310 or g.23426.CDS.2233

17. adenylate kinase (dCTP)
   AMP + dCTP ⇌ ADP + dCDP  (cytosol)
   Genes: 1046625.3.peg.2030

18. Cytidylate Kinase (dCMP), EC 2.7.4.13, 2.7.4.14, 2.7.4.25
   ATP + dCMP ⇌ ADP + dCDP  (cytosol)
   Genes: g.23426.CDS.802

19. Nucleoside-Diphosphate Kinase (ATP:dCDP), EC 2.7.4.6
   ATP + dCDP ⇌ ADP + dCTP  (cytosol)
   Genes: g.23426.CDS.2085

20. dCTP deaminase, EC 3.5.4.13
   dCTP + Water + proton → dUTP + Ammonium  (cytosol)
   Genes: g.23426.CDS.2424

21. adenylate kinase (dUTP)
   AMP + dUTP ⇌ ADP + dUDP  (cytosol)
   Genes: 1046625.3.peg.2030

22. Nucleoside-Diphosphate Kinase (ATP:dUDP), EC 2.7.4.6
   ATP + dUDP ⇌ ADP + dUTP  (cytosol)
   Genes: g.23426.CDS.2085

23. ATP:dUMP Phosphotransferase
   ATP + dUMP ⇌ ADP + dUDP  (cytosol)
   Genes: g.23426.CDS.494 or g.23426.CDS.2401

24. Deoxyuridine Phosphorylase, EC 2.4.2.1, 2.4.2.2, 2.4.2.3
   Deoxyuridine + hydrogenphosphate ⇌ 2-Deoxy-D-ribose 1-phosphate + uracil  (cytosol)
   Genes: g.23426.CDS.2942

25. IMP Dehydrogenase, EC 1.1.1.205
   Water + IMP + Nicotinamide adenine dinucleotide → proton + Nicotinamide adenine dinucleotide - reduced + Xanthosine 5-phosphate  (cytosol)
   Genes: 1046625.3.peg.517

26. GMP Synthase, EC 6.3.5.2
   ATP + L-glutamine + Water + Xanthosine 5-phosphate → AMP + L-glutamate(1-) + GMP + 2 proton + Diphosphate  (cytosol)
   Genes: 1046625.3.peg.2311 or 1046625.3.peg.2887

27. Guanylate Kinase (GMP:ATP), EC 2.7.4.8
   ATP + GMP ⇌ ADP + GDP  (cytosol)
   Genes: g.23426.CDS.2401 or g.23426.CDS.2401

28. guanylate kinase (GMPdATP), EC 2.7.4.8
   dATP + GMP ⇌ dADP + GDP  (cytosol)
   Genes: g.23426.CDS.2401

29. adenylate kinase (dATP)
   AMP + dATP ⇌ ADP + dADP  (cytosol)
   Genes: 1046625.3.peg.2030

30. Nucleoside-Diphosphate Kinase (ATP:dADP), EC 2.7.4.6
   ATP + dADP ⇌ ADP + dATP  (cytosol)
   Genes: g.23426.CDS.2085

31. ATP:AMP Phosphotransferase Ec:2.7.4.11
   ATP + dAMP(2-) ⇌ ADP + dADP  (cytosol)
   Genes: g.23426.CDS.2331

32. 5-Nucleotidase (GMP), EC 3.1.3.5
   GMP + Water → Guanosine + hydrogenphosphate  (cytosol)

33. Guanosine Aminohydrolase, EC 3.5.4.15
   Guanosine + Water + proton ⇌ Ammonium + xanthosine  (cytosol)
   Genes: g.23426.CDS.1497

34. Purine-Nucleoside Phosphorylase (Xanthosine), EC 2.4.2.-, 2.4.2.1
   hydrogenphosphate + xanthosine ⇌ alpha-D-Ribose 1-phosphate + Xanthine  (cytosol)
   Genes: g.23426.CDS.2942

35. Purine-Nucleoside Phosphorylase (Adenosine), EC 2.4.2.1
   Adenosine + hydrogenphosphate ⇌ Adenine + alpha-D-Ribose 1-phosphate  (cytosol)
   Genes: g.23426.CDS.2942

36. 5-Nucleotidase (XMP), EC 3.1.3.5
   Water + Xanthosine 5-phosphate → hydrogenphosphate + xanthosine  (cytosol)

37. Nucleoside-Diphosphate Kinase (ATP:GDP), EC 2.7.4.6
   ATP + GDP ⇌ ADP + GTP  (cytosol)
   Genes: g.23426.CDS.2085

38. 5-Nucleotidase (dAMP), EC 3.1.3.5, 3.1.3.89
   dAMP(2-) + Water → 2-deoxyadenosine + hydrogenphosphate  (cytosol)

39. Deoxyadenosine Deaminase, EC 3.5.4.4
   2-deoxyadenosine + Water + proton → Deoxyinosine + Ammonium  (cytosol)
   Genes: g.23426.CDS.1333

40. 5-Nucleotidase (AMP), EC 3.1.3.5
   AMP + Water → Adenosine + hydrogenphosphate  (cytosol)

41. Adenosine Kinase, EC 2.7.1.20, 2.7.1.74
   Adenosine + ATP → ADP + AMP + proton  (cytosol)
   Genes: g.23426.CDS.1181 or g.23426.CDS.1475 or g.23426.CDS.1310 or g.23426.CDS.1428

42. 3, 5-Cyclic-Nucleotide Phosphodiesterase, EC 3.1.4.17, 3.1.4.35
   3,5-cyclic GMP(1-) + Water → GMP + proton  (cytosol)
   Genes: g.23426.CDS.1785 or g.23426.CDS.2541

43. guanosine-3,5-bis(diphosphate) 3-diphosphatase, EC 3.1.7.2
   Water + Guanosine 3,5-bis(diphosphate) → GDP + Diphosphate  (cytosol)
   Genes: g.23426.CDS.2371

44. Ribonucleoside-Diphosphate Reductase (ADP), EC 1.17.4.1
   ADP + Reduced thioredoxin → dADP + Water + Oxidized thioredoxin  (cytosol)
   Genes: g.23426.CDS.2310 or g.23426.CDS.2233

45. Ribonucleoside-Diphosphate Reductase (GDP), EC 1.17.4.1
   GDP + Reduced thioredoxin → dGDP + Water + Oxidized thioredoxin  (cytosol)
   Genes: g.23426.CDS.2310 or g.23426.CDS.2233

46. adenylate kinase (dGTP)
   AMP + dGTP ⇌ ADP + dGDP  (cytosol)
   Genes: 1046625.3.peg.2030

47. Deoxyguanylate Kinase (dGMP:ATP), EC 2.7.4.12, 2.7.4.13, 2.7.4.8
   ATP + dGMP ⇌ ADP + dGDP  (cytosol)
   Genes: g.23426.CDS.2401 or g.23426.CDS.2401

48. Nucleoside-Diphosphate Kinase (ATP:dGDP), EC 2.7.4.6
   ATP + dGDP ⇌ ADP + dGTP  (cytosol)
   Genes: g.23426.CDS.2085

49. Nucleoside triphosphate tripolyhydrolase, EC 3.1.5.1
   dGTP + Water → Deoxyguanosine + triphosphate(5-)  (cytosol)
   Genes: g.23426.CDS.727

50. ATP:Deoxyguanosine 5-Phosphotransferase
   ATP + Deoxyguanosine → ADP + dGMP + proton  (cytosol)

51. 5-Nucleotidase (dGMP), EC 3.1.3.5, 3.1.3.89
   dGMP + Water → Deoxyguanosine + hydrogenphosphate  (cytosol)

52. adenylate kinase (Inorganic triphosphate), EC 2.7.4.3
   AMP + triphosphate(5-) ⇌ ADP + Diphosphate  (cytosol)
   Genes: g.23426.CDS.2331

53. Ribonucleoside-Diphosphate Reductase (UDP), EC 1.17.4.1
   Reduced thioredoxin + UDP → dUDP + Water + Oxidized thioredoxin  (cytosol)
   Genes: g.23426.CDS.2310 or g.23426.CDS.2233

54. Sulfate Adenylyltransferase, EC 2.7.7.4
   ATP + proton + sulfate → 5-adenylyl sulfate(2-) + Diphosphate  (cytosol)
   Genes: g.23426.CDS.2497 or g.23426.CDS.2394

55. Thymidine Kinase (ATP:Thymidine), EC 2.7.1.145, 2.7.1.21
   ATP + Thymidine → ADP + dTMP + proton  (cytosol)

56. DTMP Kinase, EC 2.7.4.12, 2.7.4.13, 2.7.4.9
   ATP + dTMP → ADP + dTDP  (cytosol)
   Genes: g.23426.CDS.1046 or g.23426.CDS.336

57. adenylate kinase (dTTP)
   AMP + dTTP ⇌ ADP + dTDP  (cytosol)
   Genes: 1046625.3.peg.2030

58. Nucleoside-Diphosphate Kinase (ATP:dTDP), EC 2.7.4.6
   ATP + dTDP ⇌ ADP + dTTP  (cytosol)
   Genes: g.23426.CDS.2085

59. Nucleoside triphosphate pyrophosphorylase (dttp), EC 3.6.1.19, 3.6.1.9
   dTTP + Water → dTMP + proton + Diphosphate  (cytosol)

60. Thymidylate Synthase, EC 2.1.1.45
   dUMP + 5,10-Methylenetetrahydrofolate → 7,8-Dihydrofolate + dTMP  (cytosol)
   Genes: g.23426.CDS.1376

61. UMP Kinase, EC 2.7.4.14, 2.7.4.22, 2.7.4.4
   ATP + UMP ⇌ ADP + UDP  (cytosol)
   Genes: 1046625.3.peg.843

62. ITPcytidine 5-phosphotransferase
   Cytidine + ITP(3-) → CMP + proton + IDP(3-)  (cytosol)
   Genes: g.23426.CDS.802

63. Nucleoside-Diphosphate Kinase (ATP:IDP), EC 2.7.4.6
   ATP + IDP(3-) ⇌ ADP + ITP(3-)  (cytosol)
   Genes: g.23426.CDS.2085